Lipopolysaccharide Biosynthesis / Recycling in an organism or community that the file does not name
Subsystem of iCTB278 (ssbio/c_trachomatis), a genome-scale metabolic model of an organism or community that the file does not name. It holds 10 reactions.
The model file names no subsystems; reactions are grouped by the subsystem or pathway that their identifiers have in BiGG, VMH, KEGG or MetaCyc, so a group may be only a fragment of its pathway.

- ATP + heptosyl-heptosyl-kdo2-lipidA -> ADP + 4 H+ + phospho-heptosyl-heptosyl-kdo2-lipidA in the cytosol. LPS heptose kinase I (LPS core synthesis), no gene assigned. MetaNetX MNXR138511.
- ADP-L-glycero-D-manno-heptose + phospho-heptosyl-heptosyl-kdo2-lipidA -> ADP + heptosyl-phospho-heptosyl-heptosyl-kdo2-lipidA in the cytosol. heptosyltransferase III (LPS core synthesis), no gene assigned. MetaNetX MNXR100606.
- ATP + heptosyl-phospho-heptosyl-heptosyl-kdo2-lipidA -> ADP + H+ + phospho-heptosyl-phospho-heptosyl-heptosyl-kdo2-lipidA in the cytosol. LPS heptose kinase II (LPS core synthesis), no gene assigned. MetaNetX MNXR138512.
- CMP-KDO + phospho-heptosyl-phospho-heptosyl-heptosyl-kdo2-lipidA -> CMP + H+ + kdo-phospho-heptosyl-phospho-heptosyl-heptosyl-kdo2-lipidA in the cytosol. 3-deoxy-D-manno-octulosonic acid transferase III (LPS core biosynthesis), no gene assigned. MetaNetX MNXR101686.
- 4 H+ + dTDP-rhamnose + kdo-phospho-heptosyl-phospho-heptosyl-heptosyl-kdo2-lipidA -> dTDP + inner core oligosaccharide lipid A in the cytosol. rhamnosyltransferase I (LPS core biosynthesis), no gene assigned. MetaNetX MNXR142340.
- UDP-glucose + inner core oligosaccharide lipid A -> UDP + 4 H+ + glucosyl-inner core oligosaccharide lipid A in the cytosol. glucosyltransferase I (LPS core synthesis), no gene assigned. MetaNetX MNXR135833.
- UDP-glucose + glucosyl-inner core oligosaccharide lipid A -> UDP + galactosyl-glucosyl-inner core oligosaccharide lipid A in the cytosol. galactosyltransferase I (LPS core synthesis), no gene assigned. MetaNetX MNXR100015.
- UDP-glucose + galactosyl-glucosyl-inner core oligosaccharide lipid A -> UDP + glucosyl-galactosyl-glucosyl-inner core oligosaccharide lipid A in the cytosol. glucosyltransferase II (LPS core synthesis), no gene assigned. MetaNetX MNXR100227.
- UDP-glucose + glucosyl-galactosyl-glucosyl-inner core oligosaccharide lipid A -> UDP + glucosyl-glucosyl-galactosyl-glucosyl-inner core oligosaccharide lipid A in the cytosol. glucosyltransferase III (LPS core synthesis), no gene assigned. MetaNetX MNXR100228.
- ADP-L-glycero-D-manno-heptose + glucosyl-glucosyl-galactosyl-glucosyl-inner core oligosaccharide lipid A -> ADP + core oligosaccharide lipid A in the cytosol. heptosyltransferase IV (LPS core synthesis), no gene assigned. MetaNetX MNXR100607.